One subsystem of blankName (saracardoso/Metabolic_Models), a genome-scale metabolic model of Homo sapiens: 35 reactions and 21 genes.

reaction | equation | compartment | EC | gene rule | PMID
MAR05258 | albumin + 608 ATP + 1216 H2O => 608 ADP + 63 alanine + 27 arginine + 17 asparagine + 36 aspartate + 35 cysteine + 62 glutamate + 20 glutamine + 13 glycine + 619 H+ + 16 histidine + 9 isoleucine + 64 leucine + 60 lysine + 7 methionine + 35 phenylalanine + 608 Pi + 24 proline + 28 serine + 29 threonine + 2 tryptophan + 19 tyrosine + 43 valine | cytosol | - | ALB | - Closed in the default model.
MAR05259 | albumin [lysosome] + 608 ATP [lysosome] + 1216 H2O [lysosome] => 608 ADP [lysosome] + 63 alanine [lysosome] + 27 arginine [lysosome] + 17 asparagine [lysosome] + 36 aspartate [lysosome] + 35 cysteine [lysosome] + 62 glutamate [lysosome] + 20 glutamine [lysosome] + 13 glycine [lysosome] + 619 H+ [cytosol] + 16 histidine [lysosome] + 9 isoleucine [lysosome] + 64 leucine [lysosome] + 60 lysine [lysosome] + 7 methionine [lysosome] + 35 phenylalanine [lysosome] + 608 Pi [lysosome] + 24 proline [lysosome] + 28 serine [lysosome] + 29 threonine [lysosome] + 2 tryptophan [lysosome] + 19 tyrosine [lysosome] + 43 valine [lysosome] | several | - | CTSA or CTSG or LGMN or CTSZ or CTSH or CTSC or CTSD or NAPSA or CTSL or CTSV or CTSK or CTSS or CTSB or TPP1 or CTSW or CTSF or CTSE or CTSO | - Closed in the default model.
MAR05260 | antichymotrypsin + 422 ATP + 844 H2O => 422 ADP + 34 alanine + 16 arginine + 19 asparagine + 25 aspartate + 3 cysteine + 29 glutamate + 17 glutamine + 16 glycine + 434 H+ + 9 histidine + 20 isoleucine + 59 leucine + 26 lysine + 14 methionine + 25 phenylalanine + 422 Pi + 16 proline + 30 serine + 29 threonine + 3 tryptophan + 9 tyrosine + 24 valine | cytosol | - | - | - Closed in the default model.
MAR05261 | antichymotrypsin + 422 ATP + 844 H2O => 422 ADP + 34 alanine + 16 arginine + 19 asparagine + 25 aspartate + 3 cysteine + 29 glutamate + 17 glutamine + 16 glycine + 434 H+ + 9 histidine + 20 isoleucine + 59 leucine + 26 lysine + 14 methionine + 25 phenylalanine + 422 Pi + 16 proline + 30 serine + 29 threonine + 3 tryptophan + 9 tyrosine + 24 valine | lysosome | - | CTSA or CTSG or LGMN or CTSZ or CTSH or CTSC or CTSD or NAPSA or CTSL or CTSV or CTSK or CTSS or CTSB or TPP1 or CTSW or CTSF or CTSE or CTSO | - Closed in the default model.
MAR05262 | antitrypsin + 417 ATP + 834 H2O => 417 ADP + 26 alanine + 7 arginine + 19 asparagine + 24 aspartate + 3 cysteine + 32 glutamate + 18 glutamine + 24 glycine + 432 H+ + 13 histidine + 20 isoleucine + 51 leucine + 34 lysine + 10 methionine + 27 phenylalanine + 417 Pi + 19 proline + 25 serine + 30 threonine + 3 tryptophan + 6 tyrosine + 27 valine | cytosol | - | - | - Closed in the default model.
MAR05263 | antitrypsin + 417 ATP + 834 H2O => 417 ADP + 26 alanine + 7 arginine + 19 asparagine + 24 aspartate + 3 cysteine + 32 glutamate + 18 glutamine + 24 glycine + 432 H+ + 13 histidine + 20 isoleucine + 51 leucine + 34 lysine + 10 methionine + 27 phenylalanine + 417 Pi + 19 proline + 25 serine + 30 threonine + 3 tryptophan + 6 tyrosine + 27 valine | lysosome | - | CTSA or CTSG or LGMN or CTSZ or CTSH or CTSC or CTSD or NAPSA or CTSL or CTSV or CTSK or CTSS or CTSB or TPP1 or CTSW or CTSF or CTSE or CTSO | - Closed in the default model.
MAR05264 | apoB100 + 4560 ATP + 9120 H2O => 4560 ADP + 275 alanine + 150 arginine + 247 asparagine + 233 aspartate + 25 cysteine + 298 glutamate + 230 glutamine + 207 glycine + 4584 H+ + 115 histidine + 285 isoleucine + 533 leucine + 357 lysine + 79 methionine + 224 phenylalanine + 4560 Pi + 171 proline + 392 serine + 300 threonine + 37 tryptophan + 151 tyrosine + 252 valine | cytosol | - | - | - Closed in the default model.
MAR05265 | apoB100 + 4560 ATP + 9120 H2O => 4560 ADP + 275 alanine + 150 arginine + 247 asparagine + 233 aspartate + 25 cysteine + 298 glutamate + 230 glutamine + 207 glycine + 4584 H+ + 115 histidine + 285 isoleucine + 533 leucine + 357 lysine + 79 methionine + 224 phenylalanine + 4560 Pi + 171 proline + 392 serine + 300 threonine + 37 tryptophan + 151 tyrosine + 252 valine | lysosome | - | CTSA or CTSG or LGMN or CTSZ or CTSH or CTSC or CTSD or NAPSA or CTSL or CTSV or CTSK or CTSS or CTSB or TPP1 or CTSW or CTSF or CTSE or CTSO | -
MAR05266 | apo-[ACP] + 123 ATP + 246 H2O => 123 ADP + 11 alanine + 9 arginine + asparagine + 8 aspartate + 2 cysteine + 5 glutamate + 7 glutamine + 6 glycine + 123 H+ + histidine + 4 isoleucine + 20 leucine + 4 lysine + 5 methionine + 3 phenylalanine + 123 Pi + 9 proline + 8 serine + 6 threonine + 4 tyrosine + 11 valine | cytosol | - | - | - Closed in the default model.
MAR05267 | 86 ATP + 172 H2O + mitoApo-[ACP] => 86 ADP + 3 alanine + arginine + asparagine + 13 aspartate + cysteine + 9 glutamate + 3 glutamine + 3 glycine + 100 H+ + histidine + 8 isoleucine + 10 leucine + 7 lysine + 5 methionine + 3 phenylalanine + 86 Pi + 5 proline + 3 serine + threonine + 4 tyrosine + 6 valine | mitochondria | - | - | - Closed in the default model.
MAR05268 | apoC1 + 82 ATP + 164 H2O => 82 ADP + 5 alanine + 4 arginine + asparagine + 4 aspartate + 8 glutamate + 3 glutamine + 3 glycine + 81 H+ + 4 isoleucine + 12 leucine + 9 lysine + 2 methionine + 4 phenylalanine + 82 Pi + 4 proline + 9 serine + 3 threonine + tryptophan + 7 valine | cytosol | - | - | - Closed in the default model.
MAR05269 | apoC2 + 100 ATP + 200 H2O => 100 ADP + 7 alanine + 2 arginine + asparagine + 4 aspartate + 8 glutamate + 8 glutamine + 5 glycine + 104 H+ + isoleucine + 15 leucine + 6 lysine + 3 methionine + 4 phenylalanine + 100 Pi + 5 proline + 9 serine + 10 threonine + tryptophan + 5 tyrosine + 7 valine | cytosol | - | - | - Closed in the default model.
MAR05270 | apoC3 + 98 ATP + 196 H2O => 98 ADP + 15 alanine + 4 arginine + 7 aspartate + 5 glutamate + 6 glutamine + 3 glycine + 100 H+ + histidine + 11 leucine + 6 lysine + 3 methionine + 4 phenylalanine + 98 Pi + 3 proline + 12 serine + 5 threonine + 3 tryptophan + 2 tyrosine + 9 valine | cytosol | - | - | - Closed in the default model.
MAR05271 | 2673 ATP + fibrinogen + 5346 H2O => 2673 ADP + 134 alanine + 134 arginine + 138 asparagine + 176 aspartate + 48 cysteine + 186 glutamate + 110 glutamine + 262 glycine + 2747 H+ + 62 histidine + 104 isoleucine + 166 leucine + 154 lysine + 48 methionine + 98 phenylalanine + 2673 Pi + 114 proline + 278 serine + 182 threonine + 60 tryptophan + 98 tyrosine + 122 valine | cytosol | - | - | - Closed in the default model.
MAR05272 | 2673 ATP + fibrinogen + 5346 H2O => 2673 ADP + 134 alanine + 134 arginine + 138 asparagine + 176 aspartate + 48 cysteine + 186 glutamate + 110 glutamine + 262 glycine + 2747 H+ + 62 histidine + 104 isoleucine + 166 leucine + 154 lysine + 48 methionine + 98 phenylalanine + 2673 Pi + 114 proline + 278 serine + 182 threonine + 60 tryptophan + 98 tyrosine + 122 valine | lysosome | - | CTSA or CTSG or LGMN or CTSZ or CTSH or CTSC or CTSD or NAPSA or CTSL or CTSV or CTSK or CTSS or CTSB or TPP1 or CTSW or CTSF or CTSE or CTSO | - Closed in the default model.
MAR05273 | 405 ATP + 810 H2O + haptoglobin => 405 ADP + 30 alanine + 9 arginine + 21 asparagine + 25 aspartate + 12 cysteine + 25 glutamate + 17 glutamine + 31 glycine + 411 H+ + 13 histidine + 18 isoleucine + 31 leucine + 35 lysine + 5 methionine + 8 phenylalanine + 405 Pi + 21 proline + 18 serine + 22 threonine + 8 tryptophan + 21 tyrosine + 36 valine | cytosol | - | - | - Closed in the default model.
MAR05274 | 405 ATP + 810 H2O + haptoglobin => 405 ADP + 30 alanine + 9 arginine + 21 asparagine + 25 aspartate + 12 cysteine + 25 glutamate + 17 glutamine + 31 glycine + 411 H+ + 13 histidine + 18 isoleucine + 31 leucine + 35 lysine + 5 methionine + 8 phenylalanine + 405 Pi + 21 proline + 18 serine + 22 threonine + 8 tryptophan + 21 tyrosine + 36 valine | lysosome | - | CTSA or CTSG or LGMN or CTSZ or CTSH or CTSC or CTSD or NAPSA or CTSL or CTSV or CTSK or CTSS or CTSB or TPP1 or CTSW or CTSF or CTSE or CTSO | - Closed in the default model.
MAR05275 | 809 ATP + 1618 H2O + plasminogen => 809 ADP + 37 alanine + 42 arginine + 40 asparagine + 36 aspartate + 48 cysteine + 56 glutamate + 31 glutamine + 62 glycine + 810 H+ + 24 histidine + 22 isoleucine + 48 leucine + 49 lysine + 11 methionine + 21 phenylalanine + 809 Pi + 69 proline + 56 serine + 61 threonine + 19 tryptophan + 30 tyrosine + 48 valine | cytosol | - | - | - Closed in the default model.
MAR05276 | 809 ATP + 1618 H2O + plasminogen => 809 ADP + 37 alanine + 42 arginine + 40 asparagine + 36 aspartate + 48 cysteine + 56 glutamate + 31 glutamine + 62 glycine + 810 H+ + 24 histidine + 22 isoleucine + 48 leucine + 49 lysine + 11 methionine + 21 phenylalanine + 809 Pi + 69 proline + 56 serine + 61 threonine + 19 tryptophan + 30 tyrosine + 48 valine | lysosome | - | CTSA or CTSG or LGMN or CTSZ or CTSH or CTSC or CTSD or NAPSA or CTSL or CTSV or CTSK or CTSS or CTSB or TPP1 or CTSW or CTSF or CTSE or CTSO | - Closed in the default model.
MAR05277 | 621 ATP + 1242 H2O + prothrombin => 621 ADP + 42 alanine + 44 arginine + 25 asparagine + 35 aspartate + 26 cysteine + 51 glutamate + 26 glutamine + 49 glycine + 634 H+ + 13 histidine + 22 isoleucine + 51 leucine + 29 lysine + 9 methionine + 21 phenylalanine + 621 Pi + 33 proline + 38 serine + 36 threonine + 14 tryptophan + 21 tyrosine + 37 valine | cytosol | - | - | - Closed in the default model.
MAR05278 | 621 ATP + 1242 H2O + prothrombin => 621 ADP + 42 alanine + 44 arginine + 25 asparagine + 35 aspartate + 26 cysteine + 51 glutamate + 26 glutamine + 49 glycine + 634 H+ + 13 histidine + 22 isoleucine + 51 leucine + 29 lysine + 9 methionine + 21 phenylalanine + 621 Pi + 33 proline + 38 serine + 36 threonine + 14 tryptophan + 21 tyrosine + 37 valine | lysosome | - | CTSA or CTSG or LGMN or CTSZ or CTSH or CTSC or CTSD or NAPSA or CTSL or CTSV or CTSK or CTSS or CTSB or TPP1 or CTSW or CTSF or CTSE or CTSO | - Closed in the default model.
MAR05279 | MAM00186c + 697 ATP + 1394 H2O => 697 ADP + 61 alanine + 27 arginine + 34 asparagine + 45 aspartate + 40 cysteine + 42 glutamate + 17 glutamine + 52 glycine + 699 H+ + 19 histidine + 15 isoleucine + 65 leucine + 58 lysine + 10 methionine + 28 phenylalanine + 697 Pi + 32 proline + 41 serine + 30 threonine + 8 tryptophan + 26 tyrosine + 48 valine | cytosol | - | - | - Closed in the default model.
MAR05280 | MAM00186l + 697 ATP + 1394 H2O => 697 ADP + 61 alanine + 27 arginine + 34 asparagine + 45 aspartate + 40 cysteine + 42 glutamate + 17 glutamine + 52 glycine + 699 H+ + 19 histidine + 15 isoleucine + 65 leucine + 58 lysine + 10 methionine + 28 phenylalanine + 697 Pi + 32 proline + 41 serine + 30 threonine + 8 tryptophan + 26 tyrosine + 48 valine | lysosome | - | CTSA or CTSG or LGMN or CTSZ or CTSH or CTSC or CTSD or NAPSA or CTSL or CTSV or CTSK or CTSS or CTSB or TPP1 or CTSW or CTSF or CTSE or CTSO | - Closed in the default model.
MAR05281 | apoE + 316 ATP + 632 H2O => 316 ADP + 39 alanine + 34 arginine + asparagine + 11 aspartate + 2 cysteine + 40 glutamate + 32 glutamine + 18 glycine + 320 H+ + 2 histidine + 2 isoleucine + 41 leucine + 13 lysine + 8 methionine + 4 phenylalanine + 316 Pi + 8 proline + 14 serine + 12 threonine + 8 tryptophan + 4 tyrosine + 24 valine | cytosol | - | - | - Closed in the default model.
MAR05282 | apoE + 316 ATP + 632 H2O => 316 ADP + 39 alanine + 34 arginine + asparagine + 11 aspartate + 2 cysteine + 40 glutamate + 32 glutamine + 18 glycine + 320 H+ + 2 histidine + 2 isoleucine + 41 leucine + 13 lysine + 8 methionine + 4 phenylalanine + 316 Pi + 8 proline + 14 serine + 12 threonine + 8 tryptophan + 4 tyrosine + 24 valine | lysosome | - | CTSA or CTSG or LGMN or CTSZ or CTSH or CTSC or CTSD or NAPSA or CTSL or CTSV or CTSK or CTSS or CTSB or TPP1 or CTSW or CTSF or CTSE or CTSO | - Closed in the default model.
MAR05283 | apoA1 + 266 ATP + 532 H2O => 266 ADP + 23 alanine + 17 arginine + 5 asparagine + 16 aspartate + 30 glutamate + 19 glutamine + 11 glycine + 273 H+ + 6 histidine + 41 leucine + 22 lysine + 4 methionine + 8 phenylalanine + 266 Pi + 10 proline + 16 serine + 12 threonine + 5 tryptophan + 7 tyrosine + 15 valine | cytosol | - | - | - Closed in the default model.
MAR05284 | apoA1 + 266 ATP + 532 H2O => 266 ADP + 23 alanine + 17 arginine + 5 asparagine + 16 aspartate + 30 glutamate + 19 glutamine + 11 glycine + 273 H+ + 6 histidine + 41 leucine + 22 lysine + 4 methionine + 8 phenylalanine + 266 Pi + 10 proline + 16 serine + 12 threonine + 5 tryptophan + 7 tyrosine + 15 valine | lysosome | - | CTSA or CTSG or LGMN or CTSZ or CTSH or CTSC or CTSD or NAPSA or CTSL or CTSV or CTSK or CTSS or CTSB or TPP1 or CTSW or CTSF or CTSE or CTSO | - Closed in the default model.
MAR05285 | 284 ATP + 568 H2O + STAR => 284 ADP + 21 alanine + 20 arginine + 11 asparagine + 10 aspartate + 5 cysteine + 22 glutamate + 17 glutamine + 21 glycine + 277 H+ + 6 histidine + 10 isoleucine + 31 leucine + 19 lysine + 12 methionine + 6 phenylalanine + 284 Pi + 12 proline + 20 serine + 12 threonine + 5 tryptophan + 4 tyrosine + 21 valine | lysosome | - | CTSA or CTSG or LGMN or CTSZ or CTSH or CTSC or CTSD or NAPSA or CTSL or CTSV or CTSK or CTSS or CTSB or TPP1 or CTSW or CTSF or CTSE or CTSO | - Closed in the default model.
MAR05286 | 192 ATP + GM2A + 384 H2O => 192 ADP + 10 alanine + 4 arginine + 3 asparagine + 9 aspartate + 8 cysteine + 11 glutamate + 4 glutamine + 13 glycine + 197 H+ + 3 histidine + 12 isoleucine + 28 leucine + 11 lysine + 4 methionine + 5 phenylalanine + 192 Pi + 19 proline + 20 serine + 10 threonine + 3 tryptophan + 4 tyrosine + 12 valine | lysosome | - | CTSA or CTSG or LGMN or CTSZ or CTSH or CTSC or CTSD or NAPSA or CTSL or CTSV or CTSK or CTSS or CTSB or TPP1 or CTSW or CTSF or CTSE or CTSO | - Closed in the default model.
MAR05287 | apocytochrome-C + 324 ATP + 648 H2O => 324 ADP + 38 alanine + 23 arginine + 5 asparagine + 14 aspartate + 6 cysteine + 15 glutamate + 7 glutamine + 28 glycine + 316 H+ + 10 histidine + 6 isoleucine + 37 leucine + 14 lysine + 14 methionine + 10 phenylalanine + 324 Pi + 26 proline + 25 serine + 10 threonine + 3 tryptophan + 14 tyrosine + 20 valine | lysosome | - | CTSA or CTSG or LGMN or CTSZ or CTSH or CTSC or CTSD or NAPSA or CTSL or CTSV or CTSK or CTSS or CTSB or TPP1 or CTSW or CTSF or CTSE or CTSO | - Closed in the default model.
MAR05288 | 349 ATP + glycogenin + 698 H2O => 349 ADP + 22 alanine + 12 arginine + 12 asparagine + 26 aspartate + 6 cysteine + 15 glutamate + 14 glutamine + 18 glycine + 360 H+ + 9 histidine + 12 isoleucine + 39 leucine + 18 lysine + 8 methionine + 20 phenylalanine + 349 Pi + 15 proline + 31 serine + 25 threonine + 7 tryptophan + 13 tyrosine + 28 valine | cytosol | 4.2.1.134 | HACD1 or HACD2 | 10395894, 10721716, 15489334, 8602861, 8661012
MAR05290 | apoB48 + 4562 ATP + 9124 H2O => 4562 ADP + 276 alanine + 150 arginine + 245 asparagine + 234 aspartate + 24 cysteine + 297 glutamate + 231 glutamine + 207 glycine + 4587 H+ + 114 histidine + 287 isoleucine + 536 leucine + 356 lysine + 79 methionine + 224 phenylalanine + 4562 Pi + 171 proline + 393 serine + 299 threonine + 37 tryptophan + 153 tyrosine + 250 valine | lysosome | - | CTSA or CTSG or LGMN or CTSZ or CTSH or CTSC or CTSD or NAPSA or CTSL or CTSV or CTSK or CTSS or CTSB or TPP1 or CTSW or CTSF or CTSE or CTSO | - Closed in the default model.
MAR05291 | 474 ATP + 948 H2O + LPL => 474 ADP + 34 alanine + 22 arginine + 20 asparagine + 22 aspartate + 10 cysteine + 31 glutamate + 13 glutamine + 32 glycine + 470 H+ + 16 histidine + 25 isoleucine + 38 leucine + 35 lysine + 7 methionine + 21 phenylalanine + 474 Pi + 20 proline + 43 serine + 25 threonine + 9 tryptophan + 17 tyrosine + 35 valine | lysosome | - | - | - Closed in the default model.
MAR09817 | 104 ATP + 208 H2O + thioredoxin => 104 ADP + 8 alanine + 3 asparagine + 7 aspartate + 5 cysteine + 10 glutamate + 5 glutamine + 5 glycine + 109 H+ + histidine + 4 isoleucine + 6 leucine + 12 lysine + 3 methionine + 9 phenylalanine + 104 Pi + 3 proline + 7 serine + 4 threonine + tryptophan + tyrosine + 11 valine | cytosol | - | - | - Closed in the default model.
MAR09818 | 165 ATP + 330 H2O + mitothioredoxin => 165 ADP + 11 alanine + 9 arginine + 4 asparagine + 12 aspartate + 3 cysteine + 6 glutamate + 10 glutamine + 10 glycine + 163 H+ + 3 histidine + 9 isoleucine + 15 leucine + 11 lysine + 4 methionine + 6 phenylalanine + 165 Pi + 12 proline + 8 serine + 12 threonine + 2 tryptophan + 2 tyrosine + 17 valine | cytosol | - | - | - Closed in the default model.

Genes: ALB, CTSA, CTSG, LGMN, CTSZ, CTSH, CTSC, CTSD, NAPSA, CTSL, CTSV, CTSK, CTSS, CTSB, TPP1, CTSW, CTSF, CTSE, CTSO, HACD1, HACD2

Subsystem: Protein degradation